Peptide metabolism in Escherichia coli DEC13A
Subsystem of AGORA2 Escherichia coli DEC13A, a genome-scale metabolic model of Escherichia coli DEC13A, version 2.01. It holds 18 reactions and 10 genes.

1. Hydrolysis of L-alanyl-L-aspartate (ALAASP1c), EC 3.4.11.23
   L-alanyl-L-aspartate + H2O ⇌ L-alanine + L-aspartate  (cytosol)
   Genes: (WP_001018194.1 or BE02_RS19740) or BE02_RS21115 or BE02_RS09550 or BE02_RS16270 or BE02_RS19340 or BE02_RS16785 or (WP_000133591.1 or BE02_RS08910) or (BE02_RS16785 or BE02_RS20930)

2. Hydrolysis of L-alanyl-L-glutamine (ALAGLN1c), EC 3.4.11.23
   L-alanyl-L-glutamine + H2O ⇌ L-alanine + L-glutamine  (cytosol)
   Genes: (BE02_RS19740 or WP_001018194.1) or BE02_RS21115 or BE02_RS09550 or BE02_RS16270 or BE02_RS19340 or BE02_RS16785 or (WP_000133591.1 or BE02_RS08910) or (BE02_RS20930 or BE02_RS16785)

3. Hydrolysis of L-alanyl-L-glutamate (ALAGLU1c), EC 3.4.11.23
   L-alanyl-L-glutamate + H2O ⇌ L-alanine + L-glutamate  (cytosol)
   Genes: (WP_001018194.1 or BE02_RS19740) or BE02_RS21115 or BE02_RS09550 or BE02_RS16270 or BE02_RS19340 or BE02_RS16785 or (WP_000133591.1 or BE02_RS08910) or (BE02_RS16785 or BE02_RS20930)

4. Hydrolysis of L-alanylglycine (ALAGLY1c), EC 3.4.11.23
   L-alanylglycine + H2O ⇌ L-alanine + Glycine  (cytosol)
   Genes: (WP_001018194.1 or BE02_RS19740) or BE02_RS21115 or BE02_RS09550 or BE02_RS16270 or BE02_RS19340 or BE02_RS16785 or (BE02_RS08910 or WP_000133591.1) or (BE02_RS16785 or BE02_RS20930)

5. Hydrolysis of L-alanyl-L-histidine (ALAHIS1c), EC 3.4.11.23
   L-alanyl-L-histidine + H2O ⇌ L-alanine + L-histidine  (cytosol)
   Genes: (BE02_RS19740 or WP_001018194.1) or BE02_RS21115 or BE02_RS09550 or BE02_RS16270 or BE02_RS19340 or BE02_RS16785 or (WP_000133591.1 or BE02_RS08910) or (BE02_RS16785 or BE02_RS20930)

6. Hydrolysis of L-alanyl-L-leucine (ALALEU1c), EC 3.4.11.23
   L-alanyl-L-leucine + H2O ⇌ L-alanine + L-leucine  (cytosol)
   Genes: (BE02_RS19740 or WP_001018194.1) or BE02_RS21115 or BE02_RS09550 or BE02_RS16270 or BE02_RS19340 or BE02_RS16785 or (BE02_RS08910 or WP_000133591.1) or (BE02_RS16785 or BE02_RS20930)

7. Hydrolysis of L-alanyl-L-threonine (ALATHR1c), EC 3.4.11.23
   L-alanyl-L-threonine + H2O ⇌ L-alanine + L-threonine  (cytosol)
   Genes: (BE02_RS19740 or WP_001018194.1) or BE02_RS21115 or BE02_RS09550 or BE02_RS16270 or BE02_RS19340 or BE02_RS16785 or (WP_000133591.1 or BE02_RS08910) or (BE02_RS20930 or BE02_RS16785)

8. Hydrolysis of L-methionyl-L-alanine (METALA1c), EC 3.4.11.23
   H2O + L-methionyl-L-alanine ⇌ L-alanine + L-methionine  (cytosol)
   Genes: (BE02_RS19740 or WP_001018194.1) or BE02_RS21115 or BE02_RS09550 or BE02_RS16270 or BE02_RS19340 or BE02_RS16785 or (BE02_RS08910 or WP_000133591.1) or (BE02_RS16785 or BE02_RS20930)

9. Hydrolysis of Glycyl-L-methionine (GLYMET1c), EC 3.4.11.23
   Glycyl-L-methionine + H2O ⇌ Glycine + L-methionine  (cytosol)
   Genes: (BE02_RS19740 or WP_001018194.1) or BE02_RS21115 or BE02_RS09550 or BE02_RS16270 or BE02_RS19340 or BE02_RS16785 or (BE02_RS08910 or WP_000133591.1) or (BE02_RS20930 or BE02_RS16785)

10. Hydrolysis of Glycyl-L-asparagine (GLYASN1c), EC 3.4.11.23
   Glycyl-L-asparagine + H2O ⇌ L-asparagine + Glycine  (cytosol)
   Genes: (WP_001018194.1 or BE02_RS19740) or BE02_RS21115 or BE02_RS09550 or BE02_RS16270 or BE02_RS19340 or BE02_RS16785 or (WP_000133591.1 or BE02_RS08910) or (BE02_RS16785 or BE02_RS20930)

11. Hydrolysis of Glycyl-L-aspartate (GLYASP1c), EC 3.4.11.23
   Glycyl-L-aspartate + H2O ⇌ L-aspartate + Glycine  (cytosol)
   Genes: (BE02_RS19740 or WP_001018194.1) or BE02_RS21115 or BE02_RS09550 or BE02_RS16270 or BE02_RS19340 or BE02_RS16785 or (WP_000133591.1 or BE02_RS08910) or (BE02_RS20930 or BE02_RS16785)

12. Hydrolysis of Glycyl-L-glutamine (GLYGLN1c), EC 3.4.11.23
   Glycyl-L-glutamine + H2O ⇌ L-glutamine + Glycine  (cytosol)
   Genes: (WP_001018194.1 or BE02_RS19740) or BE02_RS21115 or BE02_RS09550 or BE02_RS16270 or BE02_RS19340 or BE02_RS16785 or (WP_000133591.1 or BE02_RS08910) or (BE02_RS16785 or BE02_RS20930)

13. Hydrolysis of Glycyl-L-glutamate (GLYGLU1c), EC 3.4.11.23
   Glycyl-L-glutamate + H2O ⇌ L-glutamate + Glycine  (cytosol)
   Genes: (BE02_RS19740 or WP_001018194.1) or BE02_RS21115 or BE02_RS09550 or BE02_RS16270 or BE02_RS19340 or BE02_RS16785 or (BE02_RS08910 or WP_000133591.1) or (BE02_RS20930 or BE02_RS16785)

14. Hydrolysis of Glycylleucine (GLYLEUHYDROc), EC 3.4.11.2
   Glycylleucine + H2O ⇌ Glycine + L-leucine  (cytosol)
   Genes: (WP_001018194.1 or BE02_RS19740) or BE02_RS21115 or BE02_RS09550 or BE02_RS16270 or BE02_RS19340 or BE02_RS16785 or (WP_000133591.1 or BE02_RS08910) or (BE02_RS20930 or BE02_RS16785)

15. Hydrolysis of Glycylphenylalanine (GLYPHEHYc), EC 3.4.11.2
   Glycylphenylalanine + H2O ⇌ Glycine + L-phenylalanine  (cytosol)
   Genes: (BE02_RS19740 or WP_001018194.1) or BE02_RS21115 or BE02_RS09550 or BE02_RS16270 or BE02_RS19340 or BE02_RS16785 or (BE02_RS08910 or WP_000133591.1) or (BE02_RS20930 or BE02_RS16785)

16. Hydrolysis of Prolylglycine (GLYPROPRO1c), EC 3.4.13.18
   Glycylproline + H2O ⇌ Glycine + L-proline  (cytosol)
   Genes: (WP_001018194.1 or BE02_RS19740) or BE02_RS21115 or BE02_RS09550 or BE02_RS16270 or BE02_RS19340 or BE02_RS16785 or (BE02_RS08910 or WP_000133591.1) or (BE02_RS16785 or BE02_RS20930)

17. Hydrolysis of Glycyl-L-tyrosine (GLYTYR1c), EC 3.4.11.23
   Glycyl-L-tyrosine + H2O ⇌ Glycine + L-tyrosine  (cytosol)
   Genes: (WP_001018194.1 or BE02_RS19740) or BE02_RS21115 or BE02_RS09550 or BE02_RS16270 or BE02_RS19340 or BE02_RS16785 or (BE02_RS08910 or WP_000133591.1) or (BE02_RS16785 or BE02_RS20930)

18. Gly-Cys aminopeptidase (AMPTASEGC)
   Gly-Cys + H2O → L-cysteine + Glycine  (cytosol)
   Genes: (BE02_RS19740 or WP_001018194.1) or BE02_RS21115 or BE02_RS09550 or BE02_RS16270 or BE02_RS19340 or BE02_RS16785 or (BE02_RS08910 or WP_000133591.1) or (BE02_RS16785 or BE02_RS20930)